One subsystem of No description (dengxiao01/model_contorl), a genome-scale metabolic model of Methanosarcina barkeri str. Fusaro: 3 reactions and 3 genes.
The model file names no subsystems; reactions are grouped by the subsystem or pathway that their identifiers have in BiGG, VMH, KEGG or MetaCyc, so a group may be only a fragment of its pathway.

1. mnxr108944, EC 2.5.1.42
   diphosphate + 2,3-bis-O-(geranylgeranyl)-sn-glycerol 1-phosphate <-> (2E,6E,10E)-geranylgeranyl diphosphate + sn-3-O-(geranylgeranyl)glycerol 1-phosphate  (generic compartment 1)
   Genes: Mbar_A1863

2. mnxr109760, EC 1.1.1.2, 1.1.1.21, 1.1.1.261
   H(+) + NADPH + dihydroxyacetone phosphate <-> NADP(+) + sn-glycerol 1-phosphate  (generic compartment 1)
   Genes: egsA;Mbar_A0291

3. mnxr112455, EC 2.7.7.67
   CTP + H(+) + 2,3-bis-O-(geranylgeranyl)-sn-glycerol 1-phosphate <-> diphosphate + CDP-2,3-bis-O-(geranylgeranyl)-sn-glycerol  (generic compartment 1)
   Genes: carS;Mbar_A3516

Genes: Mbar_A1863, egsA;Mbar_A0291, carS;Mbar_A3516

Subsystem: Glycerophospholipid metabolism